Bacteria_sp_5 (MetabioinfomicsLab/Sanguineti_2025_code): seed.pwy624
Organism: an organism or community that the file does not name
14 reactions and 2 genes.

1. glutathione gamma-glutamylaminopeptidase (rxn00350_c0), EC 3.4.19.13
   H2O + GSH => L-Glutamate + Cys-Gly  (cytosol)
   Genes: mca_mca_bin_89263_contig_100947_256_1719

2. leukotriene-C4 hydrolase (rxn02727_c0), EC 2.3.2.2
   H2O + Leukotriene C4 <=> L-Glutamate + LTD4  (cytosol)

3. (5-Glutamyl)-peptide:amino-acid 5-glutamyltransferase (rxn02791_c0), EC 2.3.2.2
   L-Glutamate + L-3-Cyanoalanine <=> H2O + gamma-Glutamyl-beta-cyanoalanine  (cytosol)
   Genes: mca_mca_bin_89263_contig_100947_256_1719

4. gamma-glutamyltranspeptidase family protein (rxn02792_c0), EC 2.3.2.2
   H+ + L-Glutamate + L-3-Cyanoalanine => H2O + CO2 + gamma-Glutamyl-3-aminopropiononitrile  (cytosol)
   Genes: mca_mca_bin_89263_contig_100947_256_1719

5. gamma-Glutamyl-beta-aminopropiononitrile amidohydrolase (rxn14123_c0), EC 2.3.2.2
   L-Glutamate + 3-Aminopropiononitrile <=> H2O + gamma-Glutamyl-3-aminopropiononitrile  (cytosol)
   Genes: mca_mca_bin_89263_contig_100947_256_1719

6. (5-Glutamyl)-peptide:amino-acid 5-glutamyltransferase (rxn11577_c0), EC 2.3.2.2
   Leukotriene C4 + Amino acid <=> LTD4 + 5-L-Glutamyl amino acid  (cytosol)
   Genes: mca_mca_bin_89263_contig_100947_256_1719

7. (5-L-glutamyl)-peptide:amino-acid 5-glutamyltransferase (rxn06608_c0), EC 2.3.2.2
   H+ + (5-L-Glutamyl)-peptide + Amino acid <=> Peptide + 5-L-Glutamyl amino acid  (cytosol)
   Genes: mca_mca_bin_89263_contig_100947_256_1719

8. (5-L-glutamyl)-peptide:taurine 5-glutamyltransferase (rxn06025_c0), EC 2.3.2.2
   H+ + Taurine + (5-L-Glutamyl)-peptide <=> 5-Glutamyl-taurine + Peptide  (cytosol)
   Genes: mca_mca_bin_89263_contig_100947_256_1719

9. (5-L-glutamyl)-peptide:Se-Methylselenocysteine 5-glutamyltransferase (rxn06817_c0), EC 2.3.2.2
   H+ + (5-L-Glutamyl)-peptide + Se-Methylselenocysteine <=> Peptide + 5-L-Glutamyl-Se-methylselenocysteine  (cytosol)
   Genes: mca_mca_bin_89263_contig_100947_256_1719

10. L-cysteinylglycine dipeptidase (rxn00650_c0), EC 3.4.11.1, 3.4.1.1
   H2O + Cys-Gly => L-Cysteine + Glycine  (cytosol)
   Genes: mca_mca_bin_89263_contig_155553_2838_1945

11. rxn12003 (rxn12003_c0), EC 3.4.11.1, 3.4.1.1
   H2O + R-S-Cysteinylglycine <=> H+ + Glycine + R-S-Alanine  (cytosol)
   Genes: mca_mca_bin_89263_contig_155553_2838_1945

12. glutathione:L-amino-acid 5-glutamyltransferase (rxn05952_c0), EC 2.3.2.2
   GSH + L-Amino acid <=> Cys-Gly + (5-L-Glutamyl)-L-amino acid  (cytosol)
   Genes: mca_mca_bin_89263_contig_100947_256_1719

13. gamma-glutamyltranspeptidase family protein (rxn06528_c0), EC 2.3.2.2
   H2O + R-S-Glutathione => L-Glutamate + R-S-Alanylglycine  (cytosol)
   Genes: mca_mca_bin_89263_contig_100947_256_1719

14. (5-Glutamyl)-peptide:amino-acid 5-glutamyltransferase (rxn11997_c0), EC 2.3.2.2
   H2O + H+ + R-S-Glutathione => L-Glutamate + R-S-Cysteinylglycine  (cytosol)
   Genes: mca_mca_bin_89263_contig_100947_256_1719

Genes: mca_mca_bin_89263_contig_100947_256_1719, mca_mca_bin_89263_contig_155553_2838_1945